pcSecPichia_NG (edkerk/pcSecYeastSpecies): Reactions with no subsystem (part 111 of 116)
Organism: Komagataella phaffii GS115
18053 reactions and 849 genes.

17853. r_PAS_chr1-4_0211_peptide_translation
   730 H2O + 365 ATP + 365 GTP + 10 L-Tyrosyl-tRNA(Tyr) + 13 L-Alanyl-tRNA(Ala) + 10 L-Arginyl-tRNA(Arg) + 10 L-Asparaginyl-tRNA(Asn) + L-Cysteinyl-tRNA(Cys) + 5 L-Glutaminyl-tRNA(Gln) + 13 Glycyl-tRNA(Gly) + 4 L-Histidyl-tRNA(His) + 9 L-Isoleucyl-tRNA(Ile) + 17 L-Leucyl-tRNA(Leu) + 13 L-Lysine-tRNA (Lys) + 6 L-Methionyl-tRNA (Met) + 9 L-Phenylalanyl-tRNA(Phe) + 7 L-Prolyl-tRNA(Pro) + 9 L-Seryl-tRNA(Ser) + 11 L-Threonyl-tRNA(Thr) + L-Tryptophanyl-tRNA(Trp) + 14 L-Valyl-tRNA(Val) + 7 L-Aspartyl-tRNA(Asp) + 13 L-Glutamyl-tRNA(Glu) => 730 H+ + 730 Phosphate + 365 ADP + 365 GDP + 10 tRNA(Tyr) + 13 tRNA(Ala) + 10 tRNA(Arg) + 10 tRNA(Asn) + tRNA(Cys) + 5 tRNA(Gln) + 13 tRNA(Gly) + 4 tRNA(His) + 9 tRNA(Ile) + 17 tRNA(Leu) + 13 tRNA(Lys) + 6 tRNA(Met) + 9 tRNA(Phe) + 7 tRNA(Pro) + 9 tRNA(Ser) + 11 tRNA(Thr) + tRNA(Trp) + 14 tRNA(Val) + 7 tRNA(Asp) + 13 tRNA (Glu) + PAS_chr1-4_0211_peptide  (cytoplasm)

17854. r_PAS_chr1-4_0235_peptide_translation
   274 H2O + 137 ATP + 137 GTP + 2 L-Alanyl-tRNA(Ala) + 10 L-Arginyl-tRNA(Arg) + 2 L-Asparaginyl-tRNA(Asn) + L-Cysteinyl-tRNA(Cys) + L-Glutaminyl-tRNA(Gln) + 5 Glycyl-tRNA(Gly) + 3 L-Isoleucyl-tRNA(Ile) + 6 L-Leucyl-tRNA(Leu) + 4 L-Lysine-tRNA (Lys) + 3 L-Methionyl-tRNA (Met) + L-Phenylalanyl-tRNA(Phe) + 2 L-Prolyl-tRNA(Pro) + 4 L-Seryl-tRNA(Ser) + 6 L-Threonyl-tRNA(Thr) + 9 L-Valyl-tRNA(Val) + 4 L-Aspartyl-tRNA(Asp) + 5 L-Glutamyl-tRNA(Glu) => 274 H+ + 274 Phosphate + 137 ADP + 137 GDP + 2 tRNA(Ala) + 10 tRNA(Arg) + 2 tRNA(Asn) + tRNA(Cys) + tRNA(Gln) + 5 tRNA(Gly) + 3 tRNA(Ile) + 6 tRNA(Leu) + 4 tRNA(Lys) + 3 tRNA(Met) + tRNA(Phe) + 2 tRNA(Pro) + 4 tRNA(Ser) + 6 tRNA(Thr) + 9 tRNA(Val) + 4 tRNA(Asp) + 5 tRNA (Glu) + PAS_chr1-4_0235_peptide  (cytoplasm)

17855. r_PAS_chr1-4_0239_peptide_translation
   502 H2O + 251 ATP + 251 GTP + L-Tyrosyl-tRNA(Tyr) + 6 L-Alanyl-tRNA(Ala) + 10 L-Arginyl-tRNA(Arg) + 5 L-Asparaginyl-tRNA(Asn) + 4 L-Cysteinyl-tRNA(Cys) + 7 L-Glutaminyl-tRNA(Gln) + 9 Glycyl-tRNA(Gly) + 3 L-Histidyl-tRNA(His) + 10 L-Isoleucyl-tRNA(Ile) + 6 L-Leucyl-tRNA(Leu) + 15 L-Lysine-tRNA (Lys) + 2 L-Methionyl-tRNA (Met) + 7 L-Phenylalanyl-tRNA(Phe) + 5 L-Prolyl-tRNA(Pro) + 8 L-Seryl-tRNA(Ser) + 8 L-Threonyl-tRNA(Thr) + 8 L-Valyl-tRNA(Val) + 3 L-Aspartyl-tRNA(Asp) + 8 L-Glutamyl-tRNA(Glu) => 502 H+ + 502 Phosphate + 251 ADP + 251 GDP + tRNA(Tyr) + 6 tRNA(Ala) + 10 tRNA(Arg) + 5 tRNA(Asn) + 4 tRNA(Cys) + 7 tRNA(Gln) + 9 tRNA(Gly) + 3 tRNA(His) + 10 tRNA(Ile) + 6 tRNA(Leu) + 15 tRNA(Lys) + 2 tRNA(Met) + 7 tRNA(Phe) + 5 tRNA(Pro) + 8 tRNA(Ser) + 8 tRNA(Thr) + 8 tRNA(Val) + 3 tRNA(Asp) + 8 tRNA (Glu) + PAS_chr1-4_0239_peptide  (cytoplasm)

17856. r_PAS_chr1-4_0262_peptide_translation
   1342 H2O + 671 ATP + 671 GTP + 19 L-Tyrosyl-tRNA(Tyr) + 19 L-Alanyl-tRNA(Ala) + 20 L-Arginyl-tRNA(Arg) + 20 L-Asparaginyl-tRNA(Asn) + 2 L-Cysteinyl-tRNA(Cys) + 14 L-Glutaminyl-tRNA(Gln) + 17 Glycyl-tRNA(Gly) + 11 L-Histidyl-tRNA(His) + 24 L-Isoleucyl-tRNA(Ile) + 35 L-Leucyl-tRNA(Leu) + 25 L-Lysine-tRNA (Lys) + 9 L-Methionyl-tRNA (Met) + 11 L-Phenylalanyl-tRNA(Phe) + 13 L-Prolyl-tRNA(Pro) + 19 L-Seryl-tRNA(Ser) + 6 L-Threonyl-tRNA(Thr) + 5 L-Tryptophanyl-tRNA(Trp) + 23 L-Valyl-tRNA(Val) + 24 L-Aspartyl-tRNA(Asp) + 19 L-Glutamyl-tRNA(Glu) => 1342 H+ + 1342 Phosphate + 671 ADP + 671 GDP + 19 tRNA(Tyr) + 19 tRNA(Ala) + 20 tRNA(Arg) + 20 tRNA(Asn) + 2 tRNA(Cys) + 14 tRNA(Gln) + 17 tRNA(Gly) + 11 tRNA(His) + 24 tRNA(Ile) + 35 tRNA(Leu) + 25 tRNA(Lys) + 9 tRNA(Met) + 11 tRNA(Phe) + 13 tRNA(Pro) + 19 tRNA(Ser) + 6 tRNA(Thr) + 5 tRNA(Trp) + 23 tRNA(Val) + 24 tRNA(Asp) + 19 tRNA (Glu) + PAS_chr1-4_0262_peptide  (cytoplasm)

17857. r_PAS_chr1-4_0275_peptide_translation
   434 H2O + 217 ATP + 217 GTP + 5 L-Tyrosyl-tRNA(Tyr) + 5 L-Alanyl-tRNA(Ala) + 8 L-Arginyl-tRNA(Arg) + 6 L-Asparaginyl-tRNA(Asn) + 2 L-Glutaminyl-tRNA(Gln) + 10 Glycyl-tRNA(Gly) + 3 L-Histidyl-tRNA(His) + 8 L-Isoleucyl-tRNA(Ile) + 4 L-Leucyl-tRNA(Leu) + 11 L-Lysine-tRNA (Lys) + 4 L-Methionyl-tRNA (Met) + 4 L-Phenylalanyl-tRNA(Phe) + 3 L-Prolyl-tRNA(Pro) + 9 L-Seryl-tRNA(Ser) + 6 L-Threonyl-tRNA(Thr) + L-Tryptophanyl-tRNA(Trp) + 12 L-Valyl-tRNA(Val) + L-Aspartyl-tRNA(Asp) + 6 L-Glutamyl-tRNA(Glu) => 434 H+ + 434 Phosphate + 217 ADP + 217 GDP + 5 tRNA(Tyr) + 5 tRNA(Ala) + 8 tRNA(Arg) + 6 tRNA(Asn) + 2 tRNA(Gln) + 10 tRNA(Gly) + 3 tRNA(His) + 8 tRNA(Ile) + 4 tRNA(Leu) + 11 tRNA(Lys) + 4 tRNA(Met) + 4 tRNA(Phe) + 3 tRNA(Pro) + 9 tRNA(Ser) + 6 tRNA(Thr) + tRNA(Trp) + 12 tRNA(Val) + tRNA(Asp) + 6 tRNA (Glu) + PAS_chr1-4_0275_peptide  (cytoplasm)

17858. r_PAS_chr1-4_0276_peptide_translation
   2058 H2O + 1029 ATP + 1029 GTP + 10 L-Tyrosyl-tRNA(Tyr) + 27 L-Alanyl-tRNA(Ala) + 25 L-Arginyl-tRNA(Arg) + 14 L-Asparaginyl-tRNA(Asn) + 9 L-Cysteinyl-tRNA(Cys) + 11 L-Glutaminyl-tRNA(Gln) + 41 Glycyl-tRNA(Gly) + 17 L-Histidyl-tRNA(His) + 27 L-Isoleucyl-tRNA(Ile) + 36 L-Leucyl-tRNA(Leu) + 38 L-Lysine-tRNA (Lys) + 12 L-Methionyl-tRNA (Met) + 13 L-Phenylalanyl-tRNA(Phe) + 26 L-Prolyl-tRNA(Pro) + 56 L-Seryl-tRNA(Ser) + 38 L-Threonyl-tRNA(Thr) + 16 L-Tryptophanyl-tRNA(Trp) + 46 L-Valyl-tRNA(Val) + 38 L-Aspartyl-tRNA(Asp) + 14 L-Glutamyl-tRNA(Glu) => 2058 H+ + 2058 Phosphate + 1029 ADP + 1029 GDP + 10 tRNA(Tyr) + 27 tRNA(Ala) + 25 tRNA(Arg) + 14 tRNA(Asn) + 9 tRNA(Cys) + 11 tRNA(Gln) + 41 tRNA(Gly) + 17 tRNA(His) + 27 tRNA(Ile) + 36 tRNA(Leu) + 38 tRNA(Lys) + 12 tRNA(Met) + 13 tRNA(Phe) + 26 tRNA(Pro) + 56 tRNA(Ser) + 38 tRNA(Thr) + 16 tRNA(Trp) + 46 tRNA(Val) + 38 tRNA(Asp) + 14 tRNA (Glu) + PAS_chr1-4_0276_peptide  (cytoplasm)

17859. r_PAS_chr1-4_0277_peptide_translation
   1530 H2O + 765 ATP + 765 GTP + 18 L-Tyrosyl-tRNA(Tyr) + 16 L-Alanyl-tRNA(Ala) + 20 L-Arginyl-tRNA(Arg) + 20 L-Asparaginyl-tRNA(Asn) + 6 L-Cysteinyl-tRNA(Cys) + 15 L-Glutaminyl-tRNA(Gln) + 16 Glycyl-tRNA(Gly) + 3 L-Histidyl-tRNA(His) + 28 L-Isoleucyl-tRNA(Ile) + 36 L-Leucyl-tRNA(Leu) + 39 L-Lysine-tRNA (Lys) + 8 L-Methionyl-tRNA (Met) + 16 L-Phenylalanyl-tRNA(Phe) + 16 L-Prolyl-tRNA(Pro) + 27 L-Seryl-tRNA(Ser) + 16 L-Threonyl-tRNA(Thr) + 7 L-Tryptophanyl-tRNA(Trp) + 19 L-Valyl-tRNA(Val) + 28 L-Aspartyl-tRNA(Asp) + 28 L-Glutamyl-tRNA(Glu) => 1530 H+ + 1530 Phosphate + 765 ADP + 765 GDP + 18 tRNA(Tyr) + 16 tRNA(Ala) + 20 tRNA(Arg) + 20 tRNA(Asn) + 6 tRNA(Cys) + 15 tRNA(Gln) + 16 tRNA(Gly) + 3 tRNA(His) + 28 tRNA(Ile) + 36 tRNA(Leu) + 39 tRNA(Lys) + 8 tRNA(Met) + 16 tRNA(Phe) + 16 tRNA(Pro) + 27 tRNA(Ser) + 16 tRNA(Thr) + 7 tRNA(Trp) + 19 tRNA(Val) + 28 tRNA(Asp) + 28 tRNA (Glu) + PAS_chr1-4_0277_peptide  (cytoplasm)

17860. r_PAS_chr1-4_0285_peptide_translation
   6470 H2O + 3235 ATP + 3235 GTP + 69 L-Tyrosyl-tRNA(Tyr) + 50 L-Alanyl-tRNA(Ala) + 47 L-Arginyl-tRNA(Arg) + 89 L-Asparaginyl-tRNA(Asn) + 10 L-Cysteinyl-tRNA(Cys) + 53 L-Glutaminyl-tRNA(Gln) + 45 Glycyl-tRNA(Gly) + 34 L-Histidyl-tRNA(His) + 115 L-Isoleucyl-tRNA(Ile) + 242 L-Leucyl-tRNA(Leu) + 119 L-Lysine-tRNA (Lys) + 20 L-Methionyl-tRNA (Met) + 101 L-Phenylalanyl-tRNA(Phe) + 60 L-Prolyl-tRNA(Pro) + 153 L-Seryl-tRNA(Ser) + 99 L-Threonyl-tRNA(Thr) + 23 L-Tryptophanyl-tRNA(Trp) + 92 L-Valyl-tRNA(Val) + 88 L-Aspartyl-tRNA(Asp) + 108 L-Glutamyl-tRNA(Glu) => 6470 H+ + 6470 Phosphate + 3235 ADP + 3235 GDP + 69 tRNA(Tyr) + 50 tRNA(Ala) + 47 tRNA(Arg) + 89 tRNA(Asn) + 10 tRNA(Cys) + 53 tRNA(Gln) + 45 tRNA(Gly) + 34 tRNA(His) + 115 tRNA(Ile) + 242 tRNA(Leu) + 119 tRNA(Lys) + 20 tRNA(Met) + 101 tRNA(Phe) + 60 tRNA(Pro) + 153 tRNA(Ser) + 99 tRNA(Thr) + 23 tRNA(Trp) + 92 tRNA(Val) + 88 tRNA(Asp) + 108 tRNA (Glu) + PAS_chr1-4_0285_peptide  (cytoplasm)

17861. r_PAS_chr1-4_0311_peptide_translation
   2858 H2O + 1429 ATP + 1429 GTP + 13 L-Tyrosyl-tRNA(Tyr) + 56 L-Alanyl-tRNA(Ala) + 37 L-Arginyl-tRNA(Arg) + 29 L-Asparaginyl-tRNA(Asn) + 4 L-Cysteinyl-tRNA(Cys) + 42 L-Glutaminyl-tRNA(Gln) + 36 Glycyl-tRNA(Gly) + 17 L-Histidyl-tRNA(His) + 38 L-Isoleucyl-tRNA(Ile) + 79 L-Leucyl-tRNA(Leu) + 75 L-Lysine-tRNA (Lys) + 14 L-Methionyl-tRNA (Met) + 21 L-Phenylalanyl-tRNA(Phe) + 16 L-Prolyl-tRNA(Pro) + 49 L-Seryl-tRNA(Ser) + 37 L-Threonyl-tRNA(Thr) + 6 L-Tryptophanyl-tRNA(Trp) + 34 L-Valyl-tRNA(Val) + 55 L-Aspartyl-tRNA(Asp) + 56 L-Glutamyl-tRNA(Glu) => 2858 H+ + 2858 Phosphate + 1429 ADP + 1429 GDP + 13 tRNA(Tyr) + 56 tRNA(Ala) + 37 tRNA(Arg) + 29 tRNA(Asn) + 4 tRNA(Cys) + 42 tRNA(Gln) + 36 tRNA(Gly) + 17 tRNA(His) + 38 tRNA(Ile) + 79 tRNA(Leu) + 75 tRNA(Lys) + 14 tRNA(Met) + 21 tRNA(Phe) + 16 tRNA(Pro) + 49 tRNA(Ser) + 37 tRNA(Thr) + 6 tRNA(Trp) + 34 tRNA(Val) + 55 tRNA(Asp) + 56 tRNA (Glu) + PAS_chr1-4_0311_peptide  (cytoplasm)

17862. r_PAS_chr1-4_0319_peptide_translation
   4822 H2O + 2411 ATP + 2411 GTP + 23 L-Tyrosyl-tRNA(Tyr) + 95 L-Alanyl-tRNA(Ala) + 50 L-Arginyl-tRNA(Arg) + 66 L-Asparaginyl-tRNA(Asn) + 13 L-Cysteinyl-tRNA(Cys) + 49 L-Glutaminyl-tRNA(Gln) + 38 Glycyl-tRNA(Gly) + 16 L-Histidyl-tRNA(His) + 92 L-Isoleucyl-tRNA(Ile) + 139 L-Leucyl-tRNA(Leu) + 95 L-Lysine-tRNA (Lys) + 23 L-Methionyl-tRNA (Met) + 53 L-Phenylalanyl-tRNA(Phe) + 54 L-Prolyl-tRNA(Pro) + 116 L-Seryl-tRNA(Ser) + 57 L-Threonyl-tRNA(Thr) + 7 L-Tryptophanyl-tRNA(Trp) + 61 L-Valyl-tRNA(Val) + 77 L-Aspartyl-tRNA(Asp) + 81 L-Glutamyl-tRNA(Glu) => 4822 H+ + 4822 Phosphate + 2411 ADP + 2411 GDP + 23 tRNA(Tyr) + 95 tRNA(Ala) + 50 tRNA(Arg) + 66 tRNA(Asn) + 13 tRNA(Cys) + 49 tRNA(Gln) + 38 tRNA(Gly) + 16 tRNA(His) + 92 tRNA(Ile) + 139 tRNA(Leu) + 95 tRNA(Lys) + 23 tRNA(Met) + 53 tRNA(Phe) + 54 tRNA(Pro) + 116 tRNA(Ser) + 57 tRNA(Thr) + 7 tRNA(Trp) + 61 tRNA(Val) + 77 tRNA(Asp) + 81 tRNA (Glu) + PAS_chr1-4_0319_peptide  (cytoplasm)

17863. r_PAS_chr1-4_0352_peptide_translation
   750 H2O + 375 ATP + 375 GTP + 3 L-Tyrosyl-tRNA(Tyr) + 21 L-Alanyl-tRNA(Ala) + 17 L-Arginyl-tRNA(Arg) + 6 L-Asparaginyl-tRNA(Asn) + L-Cysteinyl-tRNA(Cys) + 7 L-Glutaminyl-tRNA(Gln) + 12 Glycyl-tRNA(Gly) + 5 L-Histidyl-tRNA(His) + 8 L-Isoleucyl-tRNA(Ile) + 18 L-Leucyl-tRNA(Leu) + 21 L-Lysine-tRNA (Lys) + 2 L-Methionyl-tRNA (Met) + 7 L-Phenylalanyl-tRNA(Phe) + 7 L-Prolyl-tRNA(Pro) + 11 L-Seryl-tRNA(Ser) + 14 L-Threonyl-tRNA(Thr) + 13 L-Valyl-tRNA(Val) + 4 L-Aspartyl-tRNA(Asp) + 10 L-Glutamyl-tRNA(Glu) => 750 H+ + 750 Phosphate + 375 ADP + 375 GDP + 3 tRNA(Tyr) + 21 tRNA(Ala) + 17 tRNA(Arg) + 6 tRNA(Asn) + tRNA(Cys) + 7 tRNA(Gln) + 12 tRNA(Gly) + 5 tRNA(His) + 8 tRNA(Ile) + 18 tRNA(Leu) + 21 tRNA(Lys) + 2 tRNA(Met) + 7 tRNA(Phe) + 7 tRNA(Pro) + 11 tRNA(Ser) + 14 tRNA(Thr) + 13 tRNA(Val) + 4 tRNA(Asp) + 10 tRNA (Glu) + PAS_chr1-4_0352_peptide  (cytoplasm)

17864. r_PAS_chr1-4_0353_peptide_translation
   606 H2O + 303 ATP + 303 GTP + 5 L-Tyrosyl-tRNA(Tyr) + 14 L-Alanyl-tRNA(Ala) + 13 L-Arginyl-tRNA(Arg) + 8 L-Asparaginyl-tRNA(Asn) + L-Cysteinyl-tRNA(Cys) + 10 L-Glutaminyl-tRNA(Gln) + 13 Glycyl-tRNA(Gly) + 3 L-Histidyl-tRNA(His) + 6 L-Isoleucyl-tRNA(Ile) + 13 L-Leucyl-tRNA(Leu) + 9 L-Lysine-tRNA (Lys) + 2 L-Methionyl-tRNA (Met) + 5 L-Phenylalanyl-tRNA(Phe) + 6 L-Prolyl-tRNA(Pro) + 9 L-Seryl-tRNA(Ser) + 6 L-Threonyl-tRNA(Thr) + L-Tryptophanyl-tRNA(Trp) + 9 L-Valyl-tRNA(Val) + 10 L-Aspartyl-tRNA(Asp) + 8 L-Glutamyl-tRNA(Glu) => 606 H+ + 606 Phosphate + 303 ADP + 303 GDP + 5 tRNA(Tyr) + 14 tRNA(Ala) + 13 tRNA(Arg) + 8 tRNA(Asn) + tRNA(Cys) + 10 tRNA(Gln) + 13 tRNA(Gly) + 3 tRNA(His) + 6 tRNA(Ile) + 13 tRNA(Leu) + 9 tRNA(Lys) + 2 tRNA(Met) + 5 tRNA(Phe) + 6 tRNA(Pro) + 9 tRNA(Ser) + 6 tRNA(Thr) + tRNA(Trp) + 9 tRNA(Val) + 10 tRNA(Asp) + 8 tRNA (Glu) + PAS_chr1-4_0353_peptide  (cytoplasm)

17865. r_PAS_chr1-4_0356_peptide_translation
   4018 H2O + 2009 ATP + 2009 GTP + 24 L-Tyrosyl-tRNA(Tyr) + 84 L-Alanyl-tRNA(Ala) + 76 L-Arginyl-tRNA(Arg) + 49 L-Asparaginyl-tRNA(Asn) + L-Cysteinyl-tRNA(Cys) + 42 L-Glutaminyl-tRNA(Gln) + 93 Glycyl-tRNA(Gly) + 20 L-Histidyl-tRNA(His) + 40 L-Isoleucyl-tRNA(Ile) + 91 L-Leucyl-tRNA(Leu) + 76 L-Lysine-tRNA (Lys) + 22 L-Methionyl-tRNA (Met) + 42 L-Phenylalanyl-tRNA(Phe) + 33 L-Prolyl-tRNA(Pro) + 78 L-Seryl-tRNA(Ser) + 35 L-Threonyl-tRNA(Thr) + 4 L-Tryptophanyl-tRNA(Trp) + 55 L-Valyl-tRNA(Val) + 66 L-Aspartyl-tRNA(Asp) + 73 L-Glutamyl-tRNA(Glu) => 4018 H+ + 4018 Phosphate + 2009 ADP + 2009 GDP + 24 tRNA(Tyr) + 84 tRNA(Ala) + 76 tRNA(Arg) + 49 tRNA(Asn) + tRNA(Cys) + 42 tRNA(Gln) + 93 tRNA(Gly) + 20 tRNA(His) + 40 tRNA(Ile) + 91 tRNA(Leu) + 76 tRNA(Lys) + 22 tRNA(Met) + 42 tRNA(Phe) + 33 tRNA(Pro) + 78 tRNA(Ser) + 35 tRNA(Thr) + 4 tRNA(Trp) + 55 tRNA(Val) + 66 tRNA(Asp) + 73 tRNA (Glu) + PAS_chr1-4_0356_peptide  (cytoplasm)

17866. r_PAS_chr1-4_0403_peptide_translation
   1990 H2O + 995 ATP + 995 GTP + 15 L-Tyrosyl-tRNA(Tyr) + 43 L-Alanyl-tRNA(Ala) + 18 L-Arginyl-tRNA(Arg) + 21 L-Asparaginyl-tRNA(Asn) + 2 L-Cysteinyl-tRNA(Cys) + 21 L-Glutaminyl-tRNA(Gln) + 29 Glycyl-tRNA(Gly) + 9 L-Histidyl-tRNA(His) + 34 L-Isoleucyl-tRNA(Ile) + 48 L-Leucyl-tRNA(Leu) + 65 L-Lysine-tRNA (Lys) + 7 L-Methionyl-tRNA (Met) + 18 L-Phenylalanyl-tRNA(Phe) + 12 L-Prolyl-tRNA(Pro) + 40 L-Seryl-tRNA(Ser) + 13 L-Threonyl-tRNA(Thr) + 2 L-Tryptophanyl-tRNA(Trp) + 28 L-Valyl-tRNA(Val) + 37 L-Aspartyl-tRNA(Asp) + 35 L-Glutamyl-tRNA(Glu) => 1990 H+ + 1990 Phosphate + 995 ADP + 995 GDP + 15 tRNA(Tyr) + 43 tRNA(Ala) + 18 tRNA(Arg) + 21 tRNA(Asn) + 2 tRNA(Cys) + 21 tRNA(Gln) + 29 tRNA(Gly) + 9 tRNA(His) + 34 tRNA(Ile) + 48 tRNA(Leu) + 65 tRNA(Lys) + 7 tRNA(Met) + 18 tRNA(Phe) + 12 tRNA(Pro) + 40 tRNA(Ser) + 13 tRNA(Thr) + 2 tRNA(Trp) + 28 tRNA(Val) + 37 tRNA(Asp) + 35 tRNA (Glu) + PAS_chr1-4_0403_peptide  (cytoplasm)

17867. r_PAS_chr1-4_0412_peptide_translation
   318 H2O + 159 ATP + 159 GTP + 3 L-Tyrosyl-tRNA(Tyr) + 5 L-Alanyl-tRNA(Ala) + 5 L-Arginyl-tRNA(Arg) + 2 L-Asparaginyl-tRNA(Asn) + 5 L-Glutaminyl-tRNA(Gln) + 2 Glycyl-tRNA(Gly) + 3 L-Isoleucyl-tRNA(Ile) + 7 L-Leucyl-tRNA(Leu) + 14 L-Lysine-tRNA (Lys) + 2 L-Methionyl-tRNA (Met) + 3 L-Phenylalanyl-tRNA(Phe) + 3 L-Prolyl-tRNA(Pro) + 4 L-Seryl-tRNA(Ser) + 7 L-Threonyl-tRNA(Thr) + 7 L-Valyl-tRNA(Val) + 4 L-Aspartyl-tRNA(Asp) + 3 L-Glutamyl-tRNA(Glu) => 318 H+ + 318 Phosphate + 159 ADP + 159 GDP + 3 tRNA(Tyr) + 5 tRNA(Ala) + 5 tRNA(Arg) + 2 tRNA(Asn) + 5 tRNA(Gln) + 2 tRNA(Gly) + 3 tRNA(Ile) + 7 tRNA(Leu) + 14 tRNA(Lys) + 2 tRNA(Met) + 3 tRNA(Phe) + 3 tRNA(Pro) + 4 tRNA(Ser) + 7 tRNA(Thr) + 7 tRNA(Val) + 4 tRNA(Asp) + 3 tRNA (Glu) + PAS_chr1-4_0412_peptide  (cytoplasm)

17868. r_PAS_chr1-4_0422_peptide_translation
   778 H2O + 389 ATP + 389 GTP + 7 L-Tyrosyl-tRNA(Tyr) + 14 L-Alanyl-tRNA(Ala) + 21 L-Arginyl-tRNA(Arg) + 3 L-Asparaginyl-tRNA(Asn) + 8 L-Glutaminyl-tRNA(Gln) + 13 Glycyl-tRNA(Gly) + 4 L-Histidyl-tRNA(His) + 11 L-Isoleucyl-tRNA(Ile) + 19 L-Leucyl-tRNA(Leu) + 19 L-Lysine-tRNA (Lys) + 3 L-Methionyl-tRNA (Met) + 7 L-Phenylalanyl-tRNA(Phe) + 7 L-Prolyl-tRNA(Pro) + 13 L-Seryl-tRNA(Ser) + 8 L-Threonyl-tRNA(Thr) + 10 L-Valyl-tRNA(Val) + 9 L-Aspartyl-tRNA(Asp) + 18 L-Glutamyl-tRNA(Glu) => 778 H+ + 778 Phosphate + 389 ADP + 389 GDP + 7 tRNA(Tyr) + 14 tRNA(Ala) + 21 tRNA(Arg) + 3 tRNA(Asn) + 8 tRNA(Gln) + 13 tRNA(Gly) + 4 tRNA(His) + 11 tRNA(Ile) + 19 tRNA(Leu) + 19 tRNA(Lys) + 3 tRNA(Met) + 7 tRNA(Phe) + 7 tRNA(Pro) + 13 tRNA(Ser) + 8 tRNA(Thr) + 10 tRNA(Val) + 9 tRNA(Asp) + 18 tRNA (Glu) + PAS_chr1-4_0422_peptide  (cytoplasm)

17869. r_PAS_chr1-4_0461_peptide_translation
   1590 H2O + 795 ATP + 795 GTP + 12 L-Tyrosyl-tRNA(Tyr) + 20 L-Alanyl-tRNA(Ala) + 20 L-Arginyl-tRNA(Arg) + 19 L-Asparaginyl-tRNA(Asn) + 5 L-Cysteinyl-tRNA(Cys) + 18 L-Glutaminyl-tRNA(Gln) + 25 Glycyl-tRNA(Gly) + 7 L-Histidyl-tRNA(His) + 29 L-Isoleucyl-tRNA(Ile) + 31 L-Leucyl-tRNA(Leu) + 33 L-Lysine-tRNA (Lys) + 16 L-Methionyl-tRNA (Met) + 15 L-Phenylalanyl-tRNA(Phe) + 9 L-Prolyl-tRNA(Pro) + 19 L-Seryl-tRNA(Ser) + 27 L-Threonyl-tRNA(Thr) + 3 L-Tryptophanyl-tRNA(Trp) + 36 L-Valyl-tRNA(Val) + 26 L-Aspartyl-tRNA(Asp) + 27 L-Glutamyl-tRNA(Glu) => 1590 H+ + 1590 Phosphate + 795 ADP + 795 GDP + 12 tRNA(Tyr) + 20 tRNA(Ala) + 20 tRNA(Arg) + 19 tRNA(Asn) + 5 tRNA(Cys) + 18 tRNA(Gln) + 25 tRNA(Gly) + 7 tRNA(His) + 29 tRNA(Ile) + 31 tRNA(Leu) + 33 tRNA(Lys) + 16 tRNA(Met) + 15 tRNA(Phe) + 9 tRNA(Pro) + 19 tRNA(Ser) + 27 tRNA(Thr) + 3 tRNA(Trp) + 36 tRNA(Val) + 26 tRNA(Asp) + 27 tRNA (Glu) + PAS_chr1-4_0461_peptide  (cytoplasm)

17870. r_PAS_chr1-4_0471_peptide_translation
   1058 H2O + 529 ATP + 529 GTP + 7 L-Tyrosyl-tRNA(Tyr) + 33 L-Alanyl-tRNA(Ala) + 13 L-Arginyl-tRNA(Arg) + 15 L-Asparaginyl-tRNA(Asn) + 2 L-Cysteinyl-tRNA(Cys) + 6 L-Glutaminyl-tRNA(Gln) + 11 Glycyl-tRNA(Gly) + 4 L-Histidyl-tRNA(His) + 18 L-Isoleucyl-tRNA(Ile) + 17 L-Leucyl-tRNA(Leu) + 10 L-Lysine-tRNA (Lys) + 4 L-Methionyl-tRNA (Met) + 10 L-Phenylalanyl-tRNA(Phe) + 17 L-Prolyl-tRNA(Pro) + 16 L-Seryl-tRNA(Ser) + 13 L-Threonyl-tRNA(Thr) + 6 L-Tryptophanyl-tRNA(Trp) + 19 L-Valyl-tRNA(Val) + 14 L-Aspartyl-tRNA(Asp) + 29 L-Glutamyl-tRNA(Glu) => 1058 H+ + 1058 Phosphate + 529 ADP + 529 GDP + 7 tRNA(Tyr) + 33 tRNA(Ala) + 13 tRNA(Arg) + 15 tRNA(Asn) + 2 tRNA(Cys) + 6 tRNA(Gln) + 11 tRNA(Gly) + 4 tRNA(His) + 18 tRNA(Ile) + 17 tRNA(Leu) + 10 tRNA(Lys) + 4 tRNA(Met) + 10 tRNA(Phe) + 17 tRNA(Pro) + 16 tRNA(Ser) + 13 tRNA(Thr) + 6 tRNA(Trp) + 19 tRNA(Val) + 14 tRNA(Asp) + 29 tRNA (Glu) + PAS_chr1-4_0471_peptide  (cytoplasm)

17871. r_PAS_chr1-4_0490_peptide_translation
   478 H2O + 239 ATP + 239 GTP + 2 L-Tyrosyl-tRNA(Tyr) + 18 L-Alanyl-tRNA(Ala) + 2 L-Arginyl-tRNA(Arg) + 3 L-Asparaginyl-tRNA(Asn) + 2 L-Glutaminyl-tRNA(Gln) + 12 Glycyl-tRNA(Gly) + 5 L-Isoleucyl-tRNA(Ile) + 13 L-Leucyl-tRNA(Leu) + 6 L-Lysine-tRNA (Lys) + 3 L-Methionyl-tRNA (Met) + 2 L-Phenylalanyl-tRNA(Phe) + 3 L-Prolyl-tRNA(Pro) + 11 L-Seryl-tRNA(Ser) + 2 L-Threonyl-tRNA(Thr) + 6 L-Valyl-tRNA(Val) + 10 L-Aspartyl-tRNA(Asp) + 19 L-Glutamyl-tRNA(Glu) => 478 H+ + 478 Phosphate + 239 ADP + 239 GDP + 2 tRNA(Tyr) + 18 tRNA(Ala) + 2 tRNA(Arg) + 3 tRNA(Asn) + 2 tRNA(Gln) + 12 tRNA(Gly) + 5 tRNA(Ile) + 13 tRNA(Leu) + 6 tRNA(Lys) + 3 tRNA(Met) + 2 tRNA(Phe) + 3 tRNA(Pro) + 11 tRNA(Ser) + 2 tRNA(Thr) + 6 tRNA(Val) + 10 tRNA(Asp) + 19 tRNA (Glu) + PAS_chr1-4_0490_peptide  (cytoplasm)

17872. r_PAS_chr1-4_0491_peptide_translation
   586 H2O + 293 ATP + 293 GTP + 5 L-Tyrosyl-tRNA(Tyr) + 9 L-Alanyl-tRNA(Ala) + 13 L-Arginyl-tRNA(Arg) + 7 L-Asparaginyl-tRNA(Asn) + L-Cysteinyl-tRNA(Cys) + 12 Glycyl-tRNA(Gly) + 3 L-Histidyl-tRNA(His) + 6 L-Isoleucyl-tRNA(Ile) + 15 L-Leucyl-tRNA(Leu) + 15 L-Lysine-tRNA (Lys) + 6 L-Methionyl-tRNA (Met) + 6 L-Phenylalanyl-tRNA(Phe) + 7 L-Prolyl-tRNA(Pro) + 8 L-Seryl-tRNA(Ser) + 6 L-Threonyl-tRNA(Thr) + 14 L-Valyl-tRNA(Val) + 2 L-Aspartyl-tRNA(Asp) + 11 L-Glutamyl-tRNA(Glu) => 586 H+ + 586 Phosphate + 293 ADP + 293 GDP + 5 tRNA(Tyr) + 9 tRNA(Ala) + 13 tRNA(Arg) + 7 tRNA(Asn) + tRNA(Cys) + 12 tRNA(Gly) + 3 tRNA(His) + 6 tRNA(Ile) + 15 tRNA(Leu) + 15 tRNA(Lys) + 6 tRNA(Met) + 6 tRNA(Phe) + 7 tRNA(Pro) + 8 tRNA(Ser) + 6 tRNA(Thr) + 14 tRNA(Val) + 2 tRNA(Asp) + 11 tRNA (Glu) + PAS_chr1-4_0491_peptide  (cytoplasm)

17873. r_PAS_chr1-4_0493_peptide_translation
   1786 H2O + 893 ATP + 893 GTP + 5 L-Tyrosyl-tRNA(Tyr) + 31 L-Alanyl-tRNA(Ala) + 28 L-Arginyl-tRNA(Arg) + 21 L-Asparaginyl-tRNA(Asn) + 2 L-Cysteinyl-tRNA(Cys) + 10 L-Glutaminyl-tRNA(Gln) + 23 Glycyl-tRNA(Gly) + 6 L-Histidyl-tRNA(His) + 18 L-Isoleucyl-tRNA(Ile) + 26 L-Leucyl-tRNA(Leu) + 72 L-Lysine-tRNA (Lys) + 9 L-Methionyl-tRNA (Met) + 18 L-Phenylalanyl-tRNA(Phe) + 15 L-Prolyl-tRNA(Pro) + 35 L-Seryl-tRNA(Ser) + 16 L-Threonyl-tRNA(Thr) + 2 L-Tryptophanyl-tRNA(Trp) + 30 L-Valyl-tRNA(Val) + 28 L-Aspartyl-tRNA(Asp) + 51 L-Glutamyl-tRNA(Glu) => 1786 H+ + 1786 Phosphate + 893 ADP + 893 GDP + 5 tRNA(Tyr) + 31 tRNA(Ala) + 28 tRNA(Arg) + 21 tRNA(Asn) + 2 tRNA(Cys) + 10 tRNA(Gln) + 23 tRNA(Gly) + 6 tRNA(His) + 18 tRNA(Ile) + 26 tRNA(Leu) + 72 tRNA(Lys) + 9 tRNA(Met) + 18 tRNA(Phe) + 15 tRNA(Pro) + 35 tRNA(Ser) + 16 tRNA(Thr) + 2 tRNA(Trp) + 30 tRNA(Val) + 28 tRNA(Asp) + 51 tRNA (Glu) + PAS_chr1-4_0493_peptide  (cytoplasm)

17874. r_PAS_chr1-4_0504_peptide_translation
   230 H2O + 115 ATP + 115 GTP + 3 L-Tyrosyl-tRNA(Tyr) + 3 L-Alanyl-tRNA(Ala) + 8 L-Arginyl-tRNA(Arg) + 3 L-Asparaginyl-tRNA(Asn) + 4 L-Cysteinyl-tRNA(Cys) + 3 L-Glutaminyl-tRNA(Gln) + 5 Glycyl-tRNA(Gly) + 4 L-Histidyl-tRNA(His) + 3 L-Isoleucyl-tRNA(Ile) + 2 L-Leucyl-tRNA(Leu) + 3 L-Lysine-tRNA (Lys) + 2 L-Methionyl-tRNA (Met) + 3 L-Phenylalanyl-tRNA(Phe) + L-Prolyl-tRNA(Pro) + 4 L-Seryl-tRNA(Ser) + L-Tryptophanyl-tRNA(Trp) + 2 L-Valyl-tRNA(Val) + L-Aspartyl-tRNA(Asp) + 2 L-Glutamyl-tRNA(Glu) => 230 H+ + 230 Phosphate + 115 ADP + 115 GDP + 3 tRNA(Tyr) + 3 tRNA(Ala) + 8 tRNA(Arg) + 3 tRNA(Asn) + 4 tRNA(Cys) + 3 tRNA(Gln) + 5 tRNA(Gly) + 4 tRNA(His) + 3 tRNA(Ile) + 2 tRNA(Leu) + 3 tRNA(Lys) + 2 tRNA(Met) + 3 tRNA(Phe) + tRNA(Pro) + 4 tRNA(Ser) + tRNA(Trp) + 2 tRNA(Val) + tRNA(Asp) + 2 tRNA (Glu) + PAS_chr1-4_0504_peptide  (cytoplasm)

17875. r_PAS_chr1-4_0507_peptide_translation
   1738 H2O + 869 ATP + 869 GTP + 20 L-Tyrosyl-tRNA(Tyr) + 20 L-Alanyl-tRNA(Ala) + 30 L-Arginyl-tRNA(Arg) + 21 L-Asparaginyl-tRNA(Asn) + 7 L-Cysteinyl-tRNA(Cys) + 20 L-Glutaminyl-tRNA(Gln) + 18 Glycyl-tRNA(Gly) + 14 L-Histidyl-tRNA(His) + 20 L-Isoleucyl-tRNA(Ile) + 39 L-Leucyl-tRNA(Leu) + 30 L-Lysine-tRNA (Lys) + 8 L-Methionyl-tRNA (Met) + 18 L-Phenylalanyl-tRNA(Phe) + 17 L-Prolyl-tRNA(Pro) + 43 L-Seryl-tRNA(Ser) + 20 L-Threonyl-tRNA(Thr) + L-Tryptophanyl-tRNA(Trp) + 20 L-Valyl-tRNA(Val) + 27 L-Aspartyl-tRNA(Asp) + 41 L-Glutamyl-tRNA(Glu) => 1738 H+ + 1738 Phosphate + 869 ADP + 869 GDP + 20 tRNA(Tyr) + 20 tRNA(Ala) + 30 tRNA(Arg) + 21 tRNA(Asn) + 7 tRNA(Cys) + 20 tRNA(Gln) + 18 tRNA(Gly) + 14 tRNA(His) + 20 tRNA(Ile) + 39 tRNA(Leu) + 30 tRNA(Lys) + 8 tRNA(Met) + 18 tRNA(Phe) + 17 tRNA(Pro) + 43 tRNA(Ser) + 20 tRNA(Thr) + tRNA(Trp) + 20 tRNA(Val) + 27 tRNA(Asp) + 41 tRNA (Glu) + PAS_chr1-4_0507_peptide  (cytoplasm)

17876. r_PAS_chr1-4_0521_peptide_translation
   2742 H2O + 1371 ATP + 1371 GTP + 18 L-Tyrosyl-tRNA(Tyr) + 28 L-Alanyl-tRNA(Ala) + 39 L-Arginyl-tRNA(Arg) + 30 L-Asparaginyl-tRNA(Asn) + L-Cysteinyl-tRNA(Cys) + 28 L-Glutaminyl-tRNA(Gln) + 36 Glycyl-tRNA(Gly) + 13 L-Histidyl-tRNA(His) + 32 L-Isoleucyl-tRNA(Ile) + 55 L-Leucyl-tRNA(Leu) + 69 L-Lysine-tRNA (Lys) + 19 L-Methionyl-tRNA (Met) + 26 L-Phenylalanyl-tRNA(Phe) + 33 L-Prolyl-tRNA(Pro) + 56 L-Seryl-tRNA(Ser) + 23 L-Threonyl-tRNA(Thr) + 3 L-Tryptophanyl-tRNA(Trp) + 33 L-Valyl-tRNA(Val) + 62 L-Aspartyl-tRNA(Asp) + 81 L-Glutamyl-tRNA(Glu) => 2742 H+ + 2742 Phosphate + 1371 ADP + 1371 GDP + 18 tRNA(Tyr) + 28 tRNA(Ala) + 39 tRNA(Arg) + 30 tRNA(Asn) + tRNA(Cys) + 28 tRNA(Gln) + 36 tRNA(Gly) + 13 tRNA(His) + 32 tRNA(Ile) + 55 tRNA(Leu) + 69 tRNA(Lys) + 19 tRNA(Met) + 26 tRNA(Phe) + 33 tRNA(Pro) + 56 tRNA(Ser) + 23 tRNA(Thr) + 3 tRNA(Trp) + 33 tRNA(Val) + 62 tRNA(Asp) + 81 tRNA (Glu) + PAS_chr1-4_0521_peptide  (cytoplasm)

17877. r_PAS_chr1-4_0539_peptide_translation
   1278 H2O + 639 ATP + 639 GTP + 9 L-Tyrosyl-tRNA(Tyr) + 16 L-Alanyl-tRNA(Ala) + 19 L-Arginyl-tRNA(Arg) + 14 L-Asparaginyl-tRNA(Asn) + 12 L-Glutaminyl-tRNA(Gln) + 15 Glycyl-tRNA(Gly) + 6 L-Histidyl-tRNA(His) + 12 L-Isoleucyl-tRNA(Ile) + 29 L-Leucyl-tRNA(Leu) + 48 L-Lysine-tRNA (Lys) + 5 L-Methionyl-tRNA (Met) + 11 L-Phenylalanyl-tRNA(Phe) + 7 L-Prolyl-tRNA(Pro) + 27 L-Seryl-tRNA(Ser) + 12 L-Threonyl-tRNA(Thr) + 2 L-Tryptophanyl-tRNA(Trp) + 12 L-Valyl-tRNA(Val) + 29 L-Aspartyl-tRNA(Asp) + 34 L-Glutamyl-tRNA(Glu) => 1278 H+ + 1278 Phosphate + 639 ADP + 639 GDP + 9 tRNA(Tyr) + 16 tRNA(Ala) + 19 tRNA(Arg) + 14 tRNA(Asn) + 12 tRNA(Gln) + 15 tRNA(Gly) + 6 tRNA(His) + 12 tRNA(Ile) + 29 tRNA(Leu) + 48 tRNA(Lys) + 5 tRNA(Met) + 11 tRNA(Phe) + 7 tRNA(Pro) + 27 tRNA(Ser) + 12 tRNA(Thr) + 2 tRNA(Trp) + 12 tRNA(Val) + 29 tRNA(Asp) + 34 tRNA (Glu) + PAS_chr1-4_0539_peptide  (cytoplasm)

17878. r_PAS_chr1-4_0567_peptide_translation
   1066 H2O + 533 ATP + 533 GTP + 13 L-Tyrosyl-tRNA(Tyr) + 20 L-Alanyl-tRNA(Ala) + 15 L-Arginyl-tRNA(Arg) + 11 L-Asparaginyl-tRNA(Asn) + 2 L-Cysteinyl-tRNA(Cys) + 11 L-Glutaminyl-tRNA(Gln) + 17 Glycyl-tRNA(Gly) + 7 L-Histidyl-tRNA(His) + 18 L-Isoleucyl-tRNA(Ile) + 25 L-Leucyl-tRNA(Leu) + 15 L-Lysine-tRNA (Lys) + 7 L-Methionyl-tRNA (Met) + 6 L-Phenylalanyl-tRNA(Phe) + 11 L-Prolyl-tRNA(Pro) + 22 L-Seryl-tRNA(Ser) + 11 L-Threonyl-tRNA(Thr) + 3 L-Tryptophanyl-tRNA(Trp) + 17 L-Valyl-tRNA(Val) + 20 L-Aspartyl-tRNA(Asp) + 15 L-Glutamyl-tRNA(Glu) => 1066 H+ + 1066 Phosphate + 533 ADP + 533 GDP + 13 tRNA(Tyr) + 20 tRNA(Ala) + 15 tRNA(Arg) + 11 tRNA(Asn) + 2 tRNA(Cys) + 11 tRNA(Gln) + 17 tRNA(Gly) + 7 tRNA(His) + 18 tRNA(Ile) + 25 tRNA(Leu) + 15 tRNA(Lys) + 7 tRNA(Met) + 6 tRNA(Phe) + 11 tRNA(Pro) + 22 tRNA(Ser) + 11 tRNA(Thr) + 3 tRNA(Trp) + 17 tRNA(Val) + 20 tRNA(Asp) + 15 tRNA (Glu) + PAS_chr1-4_0567_peptide  (cytoplasm)

17879. r_PAS_chr1-4_0589_peptide_translation
   1058 H2O + 529 ATP + 529 GTP + 8 L-Tyrosyl-tRNA(Tyr) + 26 L-Alanyl-tRNA(Ala) + 18 L-Arginyl-tRNA(Arg) + 4 L-Asparaginyl-tRNA(Asn) + L-Cysteinyl-tRNA(Cys) + 11 L-Glutaminyl-tRNA(Gln) + 29 Glycyl-tRNA(Gly) + 4 L-Histidyl-tRNA(His) + 19 L-Isoleucyl-tRNA(Ile) + 19 L-Leucyl-tRNA(Leu) + 20 L-Lysine-tRNA (Lys) + 5 L-Methionyl-tRNA (Met) + 5 L-Phenylalanyl-tRNA(Phe) + 15 L-Prolyl-tRNA(Pro) + 22 L-Seryl-tRNA(Ser) + 15 L-Threonyl-tRNA(Thr) + 3 L-Tryptophanyl-tRNA(Trp) + 18 L-Valyl-tRNA(Val) + 9 L-Aspartyl-tRNA(Asp) + 13 L-Glutamyl-tRNA(Glu) => 1058 H+ + 1058 Phosphate + 529 ADP + 529 GDP + 8 tRNA(Tyr) + 26 tRNA(Ala) + 18 tRNA(Arg) + 4 tRNA(Asn) + tRNA(Cys) + 11 tRNA(Gln) + 29 tRNA(Gly) + 4 tRNA(His) + 19 tRNA(Ile) + 19 tRNA(Leu) + 20 tRNA(Lys) + 5 tRNA(Met) + 5 tRNA(Phe) + 15 tRNA(Pro) + 22 tRNA(Ser) + 15 tRNA(Thr) + 3 tRNA(Trp) + 18 tRNA(Val) + 9 tRNA(Asp) + 13 tRNA (Glu) + PAS_chr1-4_0589_peptide  (cytoplasm)

17880. r_PAS_chr1-4_0592_peptide_translation
   3018 H2O + 1509 ATP + 1509 GTP + 27 L-Tyrosyl-tRNA(Tyr) + 52 L-Alanyl-tRNA(Ala) + 48 L-Arginyl-tRNA(Arg) + 26 L-Asparaginyl-tRNA(Asn) + 7 L-Cysteinyl-tRNA(Cys) + 26 L-Glutaminyl-tRNA(Gln) + 34 Glycyl-tRNA(Gly) + 20 L-Histidyl-tRNA(His) + 39 L-Isoleucyl-tRNA(Ile) + 77 L-Leucyl-tRNA(Leu) + 49 L-Lysine-tRNA (Lys) + 22 L-Methionyl-tRNA (Met) + 31 L-Phenylalanyl-tRNA(Phe) + 39 L-Prolyl-tRNA(Pro) + 52 L-Seryl-tRNA(Ser) + 41 L-Threonyl-tRNA(Thr) + 3 L-Tryptophanyl-tRNA(Trp) + 52 L-Valyl-tRNA(Val) + 44 L-Aspartyl-tRNA(Asp) + 65 L-Glutamyl-tRNA(Glu) => 3018 H+ + 3018 Phosphate + 1509 ADP + 1509 GDP + 27 tRNA(Tyr) + 52 tRNA(Ala) + 48 tRNA(Arg) + 26 tRNA(Asn) + 7 tRNA(Cys) + 26 tRNA(Gln) + 34 tRNA(Gly) + 20 tRNA(His) + 39 tRNA(Ile) + 77 tRNA(Leu) + 49 tRNA(Lys) + 22 tRNA(Met) + 31 tRNA(Phe) + 39 tRNA(Pro) + 52 tRNA(Ser) + 41 tRNA(Thr) + 3 tRNA(Trp) + 52 tRNA(Val) + 44 tRNA(Asp) + 65 tRNA (Glu) + PAS_chr1-4_0592_peptide  (cytoplasm)

17881. r_PAS_chr1-4_0640_peptide_translation
   1994 H2O + 997 ATP + 997 GTP + 14 L-Tyrosyl-tRNA(Tyr) + 29 L-Alanyl-tRNA(Ala) + 27 L-Arginyl-tRNA(Arg) + 28 L-Asparaginyl-tRNA(Asn) + 8 L-Cysteinyl-tRNA(Cys) + 16 L-Glutaminyl-tRNA(Gln) + 31 Glycyl-tRNA(Gly) + 12 L-Histidyl-tRNA(His) + 26 L-Isoleucyl-tRNA(Ile) + 45 L-Leucyl-tRNA(Leu) + 36 L-Lysine-tRNA (Lys) + 8 L-Methionyl-tRNA (Met) + 21 L-Phenylalanyl-tRNA(Phe) + 21 L-Prolyl-tRNA(Pro) + 47 L-Seryl-tRNA(Ser) + 32 L-Threonyl-tRNA(Thr) + 6 L-Tryptophanyl-tRNA(Trp) + 40 L-Valyl-tRNA(Val) + 26 L-Aspartyl-tRNA(Asp) + 25 L-Glutamyl-tRNA(Glu) => 1994 H+ + 1994 Phosphate + 997 ADP + 997 GDP + 14 tRNA(Tyr) + 29 tRNA(Ala) + 27 tRNA(Arg) + 28 tRNA(Asn) + 8 tRNA(Cys) + 16 tRNA(Gln) + 31 tRNA(Gly) + 12 tRNA(His) + 26 tRNA(Ile) + 45 tRNA(Leu) + 36 tRNA(Lys) + 8 tRNA(Met) + 21 tRNA(Phe) + 21 tRNA(Pro) + 47 tRNA(Ser) + 32 tRNA(Thr) + 6 tRNA(Trp) + 40 tRNA(Val) + 26 tRNA(Asp) + 25 tRNA (Glu) + PAS_chr1-4_0640_peptide  (cytoplasm)

17882. r_PAS_chr1-4_0642_peptide_translation
   990 H2O + 495 ATP + 495 GTP + 10 L-Tyrosyl-tRNA(Tyr) + 14 L-Alanyl-tRNA(Ala) + 19 L-Arginyl-tRNA(Arg) + 12 L-Asparaginyl-tRNA(Asn) + 11 L-Glutaminyl-tRNA(Gln) + 9 Glycyl-tRNA(Gly) + 7 L-Histidyl-tRNA(His) + 6 L-Isoleucyl-tRNA(Ile) + 29 L-Leucyl-tRNA(Leu) + 38 L-Lysine-tRNA (Lys) + 7 L-Methionyl-tRNA (Met) + 5 L-Phenylalanyl-tRNA(Phe) + 5 L-Prolyl-tRNA(Pro) + 7 L-Seryl-tRNA(Ser) + 13 L-Threonyl-tRNA(Thr) + L-Tryptophanyl-tRNA(Trp) + 11 L-Valyl-tRNA(Val) + 16 L-Aspartyl-tRNA(Asp) + 27 L-Glutamyl-tRNA(Glu) => 990 H+ + 990 Phosphate + 495 ADP + 495 GDP + 10 tRNA(Tyr) + 14 tRNA(Ala) + 19 tRNA(Arg) + 12 tRNA(Asn) + 11 tRNA(Gln) + 9 tRNA(Gly) + 7 tRNA(His) + 6 tRNA(Ile) + 29 tRNA(Leu) + 38 tRNA(Lys) + 7 tRNA(Met) + 5 tRNA(Phe) + 5 tRNA(Pro) + 7 tRNA(Ser) + 13 tRNA(Thr) + tRNA(Trp) + 11 tRNA(Val) + 16 tRNA(Asp) + 27 tRNA (Glu) + PAS_chr1-4_0642_peptide  (cytoplasm)

17883. r_PAS_chr1-4_0664_peptide_translation
   3282 H2O + 1641 ATP + 1641 GTP + 21 L-Tyrosyl-tRNA(Tyr) + 49 L-Alanyl-tRNA(Ala) + 43 L-Arginyl-tRNA(Arg) + 28 L-Asparaginyl-tRNA(Asn) + 2 L-Cysteinyl-tRNA(Cys) + 25 L-Glutaminyl-tRNA(Gln) + 44 Glycyl-tRNA(Gly) + 24 L-Histidyl-tRNA(His) + 48 L-Isoleucyl-tRNA(Ile) + 63 L-Leucyl-tRNA(Leu) + 60 L-Lysine-tRNA (Lys) + 11 L-Methionyl-tRNA (Met) + 24 L-Phenylalanyl-tRNA(Phe) + 51 L-Prolyl-tRNA(Pro) + 67 L-Seryl-tRNA(Ser) + 43 L-Threonyl-tRNA(Thr) + 15 L-Tryptophanyl-tRNA(Trp) + 52 L-Valyl-tRNA(Val) + 64 L-Aspartyl-tRNA(Asp) + 86 L-Glutamyl-tRNA(Glu) => 3282 H+ + 3282 Phosphate + 1641 ADP + 1641 GDP + 21 tRNA(Tyr) + 49 tRNA(Ala) + 43 tRNA(Arg) + 28 tRNA(Asn) + 2 tRNA(Cys) + 25 tRNA(Gln) + 44 tRNA(Gly) + 24 tRNA(His) + 48 tRNA(Ile) + 63 tRNA(Leu) + 60 tRNA(Lys) + 11 tRNA(Met) + 24 tRNA(Phe) + 51 tRNA(Pro) + 67 tRNA(Ser) + 43 tRNA(Thr) + 15 tRNA(Trp) + 52 tRNA(Val) + 64 tRNA(Asp) + 86 tRNA (Glu) + PAS_chr1-4_0664_peptide  (cytoplasm)

17884. r_PAS_chr1-4_0680_peptide_translation
   746 H2O + 373 ATP + 373 GTP + 8 L-Tyrosyl-tRNA(Tyr) + 10 L-Alanyl-tRNA(Ala) + 12 L-Arginyl-tRNA(Arg) + 8 L-Asparaginyl-tRNA(Asn) + L-Cysteinyl-tRNA(Cys) + 4 L-Glutaminyl-tRNA(Gln) + 13 Glycyl-tRNA(Gly) + 9 L-Histidyl-tRNA(His) + 10 L-Isoleucyl-tRNA(Ile) + 8 L-Leucyl-tRNA(Leu) + 19 L-Lysine-tRNA (Lys) + 4 L-Methionyl-tRNA (Met) + 11 L-Phenylalanyl-tRNA(Phe) + 11 L-Prolyl-tRNA(Pro) + 14 L-Seryl-tRNA(Ser) + 9 L-Threonyl-tRNA(Thr) + 20 L-Valyl-tRNA(Val) + 6 L-Aspartyl-tRNA(Asp) + 9 L-Glutamyl-tRNA(Glu) => 746 H+ + 746 Phosphate + 373 ADP + 373 GDP + 8 tRNA(Tyr) + 10 tRNA(Ala) + 12 tRNA(Arg) + 8 tRNA(Asn) + tRNA(Cys) + 4 tRNA(Gln) + 13 tRNA(Gly) + 9 tRNA(His) + 10 tRNA(Ile) + 8 tRNA(Leu) + 19 tRNA(Lys) + 4 tRNA(Met) + 11 tRNA(Phe) + 11 tRNA(Pro) + 14 tRNA(Ser) + 9 tRNA(Thr) + 20 tRNA(Val) + 6 tRNA(Asp) + 9 tRNA (Glu) + PAS_chr1-4_0680_peptide  (cytoplasm)

17885. r_PAS_chr2-1_0022_peptide_translation
   982 H2O + 491 ATP + 491 GTP + 14 L-Tyrosyl-tRNA(Tyr) + 18 L-Alanyl-tRNA(Ala) + 16 L-Arginyl-tRNA(Arg) + 14 L-Asparaginyl-tRNA(Asn) + 2 L-Cysteinyl-tRNA(Cys) + 8 L-Glutaminyl-tRNA(Gln) + 16 Glycyl-tRNA(Gly) + 4 L-Histidyl-tRNA(His) + 19 L-Isoleucyl-tRNA(Ile) + 26 L-Leucyl-tRNA(Leu) + 21 L-Lysine-tRNA (Lys) + 4 L-Methionyl-tRNA (Met) + 10 L-Phenylalanyl-tRNA(Phe) + 11 L-Prolyl-tRNA(Pro) + 10 L-Seryl-tRNA(Ser) + 9 L-Threonyl-tRNA(Thr) + L-Tryptophanyl-tRNA(Trp) + 17 L-Valyl-tRNA(Val) + 6 L-Aspartyl-tRNA(Asp) + 19 L-Glutamyl-tRNA(Glu) => 982 H+ + 982 Phosphate + 491 ADP + 491 GDP + 14 tRNA(Tyr) + 18 tRNA(Ala) + 16 tRNA(Arg) + 14 tRNA(Asn) + 2 tRNA(Cys) + 8 tRNA(Gln) + 16 tRNA(Gly) + 4 tRNA(His) + 19 tRNA(Ile) + 26 tRNA(Leu) + 21 tRNA(Lys) + 4 tRNA(Met) + 10 tRNA(Phe) + 11 tRNA(Pro) + 10 tRNA(Ser) + 9 tRNA(Thr) + tRNA(Trp) + 17 tRNA(Val) + 6 tRNA(Asp) + 19 tRNA (Glu) + PAS_chr2-1_0022_peptide  (cytoplasm)

17886. r_PAS_chr2-1_0030_peptide_translation
   1998 H2O + 999 ATP + 999 GTP + 12 L-Tyrosyl-tRNA(Tyr) + 29 L-Alanyl-tRNA(Ala) + 18 L-Arginyl-tRNA(Arg) + 20 L-Asparaginyl-tRNA(Asn) + 5 L-Cysteinyl-tRNA(Cys) + 23 L-Glutaminyl-tRNA(Gln) + 30 Glycyl-tRNA(Gly) + 12 L-Histidyl-tRNA(His) + 31 L-Isoleucyl-tRNA(Ile) + 45 L-Leucyl-tRNA(Leu) + 70 L-Lysine-tRNA (Lys) + 9 L-Methionyl-tRNA (Met) + 15 L-Phenylalanyl-tRNA(Phe) + 16 L-Prolyl-tRNA(Pro) + 27 L-Seryl-tRNA(Ser) + 29 L-Threonyl-tRNA(Thr) + 2 L-Tryptophanyl-tRNA(Trp) + 34 L-Valyl-tRNA(Val) + 32 L-Aspartyl-tRNA(Asp) + 40 L-Glutamyl-tRNA(Glu) => 1998 H+ + 1998 Phosphate + 999 ADP + 999 GDP + 12 tRNA(Tyr) + 29 tRNA(Ala) + 18 tRNA(Arg) + 20 tRNA(Asn) + 5 tRNA(Cys) + 23 tRNA(Gln) + 30 tRNA(Gly) + 12 tRNA(His) + 31 tRNA(Ile) + 45 tRNA(Leu) + 70 tRNA(Lys) + 9 tRNA(Met) + 15 tRNA(Phe) + 16 tRNA(Pro) + 27 tRNA(Ser) + 29 tRNA(Thr) + 2 tRNA(Trp) + 34 tRNA(Val) + 32 tRNA(Asp) + 40 tRNA (Glu) + PAS_chr2-1_0030_peptide  (cytoplasm)

17887. r_PAS_chr2-1_0086_peptide_translation
   638 H2O + 319 ATP + 319 GTP + L-Tyrosyl-tRNA(Tyr) + 19 L-Alanyl-tRNA(Ala) + 15 L-Arginyl-tRNA(Arg) + 3 L-Asparaginyl-tRNA(Asn) + 8 L-Glutaminyl-tRNA(Gln) + 9 Glycyl-tRNA(Gly) + 4 L-Histidyl-tRNA(His) + 12 L-Isoleucyl-tRNA(Ile) + 6 L-Leucyl-tRNA(Leu) + 28 L-Lysine-tRNA (Lys) + 2 L-Methionyl-tRNA (Met) + 8 L-Phenylalanyl-tRNA(Phe) + 3 L-Prolyl-tRNA(Pro) + 14 L-Seryl-tRNA(Ser) + 7 L-Threonyl-tRNA(Thr) + L-Tryptophanyl-tRNA(Trp) + 5 L-Valyl-tRNA(Val) + 3 L-Aspartyl-tRNA(Asp) + 11 L-Glutamyl-tRNA(Glu) => 638 H+ + 638 Phosphate + 319 ADP + 319 GDP + tRNA(Tyr) + 19 tRNA(Ala) + 15 tRNA(Arg) + 3 tRNA(Asn) + 8 tRNA(Gln) + 9 tRNA(Gly) + 4 tRNA(His) + 12 tRNA(Ile) + 6 tRNA(Leu) + 28 tRNA(Lys) + 2 tRNA(Met) + 8 tRNA(Phe) + 3 tRNA(Pro) + 14 tRNA(Ser) + 7 tRNA(Thr) + tRNA(Trp) + 5 tRNA(Val) + 3 tRNA(Asp) + 11 tRNA (Glu) + PAS_chr2-1_0086_peptide  (cytoplasm)

17888. r_PAS_chr2-1_0087_peptide_translation
   434 H2O + 217 ATP + 217 GTP + 5 L-Tyrosyl-tRNA(Tyr) + 8 L-Alanyl-tRNA(Ala) + 3 L-Arginyl-tRNA(Arg) + 7 L-Asparaginyl-tRNA(Asn) + L-Cysteinyl-tRNA(Cys) + 3 L-Glutaminyl-tRNA(Gln) + 10 Glycyl-tRNA(Gly) + 8 L-Isoleucyl-tRNA(Ile) + 13 L-Leucyl-tRNA(Leu) + 12 L-Lysine-tRNA (Lys) + 3 L-Methionyl-tRNA (Met) + 3 L-Phenylalanyl-tRNA(Phe) + 2 L-Prolyl-tRNA(Pro) + 9 L-Seryl-tRNA(Ser) + 8 L-Threonyl-tRNA(Thr) + 6 L-Valyl-tRNA(Val) + 4 L-Aspartyl-tRNA(Asp) + 3 L-Glutamyl-tRNA(Glu) => 434 H+ + 434 Phosphate + 217 ADP + 217 GDP + 5 tRNA(Tyr) + 8 tRNA(Ala) + 3 tRNA(Arg) + 7 tRNA(Asn) + tRNA(Cys) + 3 tRNA(Gln) + 10 tRNA(Gly) + 8 tRNA(Ile) + 13 tRNA(Leu) + 12 tRNA(Lys) + 3 tRNA(Met) + 3 tRNA(Phe) + 2 tRNA(Pro) + 9 tRNA(Ser) + 8 tRNA(Thr) + 6 tRNA(Val) + 4 tRNA(Asp) + 3 tRNA (Glu) + PAS_chr2-1_0087_peptide  (cytoplasm)

17889. r_PAS_chr2-1_0105_peptide_translation
   2186 H2O + 1093 ATP + 1093 GTP + 17 L-Tyrosyl-tRNA(Tyr) + 37 L-Alanyl-tRNA(Ala) + 23 L-Arginyl-tRNA(Arg) + 25 L-Asparaginyl-tRNA(Asn) + 9 L-Cysteinyl-tRNA(Cys) + 19 L-Glutaminyl-tRNA(Gln) + 34 Glycyl-tRNA(Gly) + 8 L-Histidyl-tRNA(His) + 41 L-Isoleucyl-tRNA(Ile) + 60 L-Leucyl-tRNA(Leu) + 33 L-Lysine-tRNA (Lys) + 6 L-Methionyl-tRNA (Met) + 12 L-Phenylalanyl-tRNA(Phe) + 32 L-Prolyl-tRNA(Pro) + 45 L-Seryl-tRNA(Ser) + 42 L-Threonyl-tRNA(Thr) + L-Tryptophanyl-tRNA(Trp) + 43 L-Valyl-tRNA(Val) + 24 L-Aspartyl-tRNA(Asp) + 35 L-Glutamyl-tRNA(Glu) => 2186 H+ + 2186 Phosphate + 1093 ADP + 1093 GDP + 17 tRNA(Tyr) + 37 tRNA(Ala) + 23 tRNA(Arg) + 25 tRNA(Asn) + 9 tRNA(Cys) + 19 tRNA(Gln) + 34 tRNA(Gly) + 8 tRNA(His) + 41 tRNA(Ile) + 60 tRNA(Leu) + 33 tRNA(Lys) + 6 tRNA(Met) + 12 tRNA(Phe) + 32 tRNA(Pro) + 45 tRNA(Ser) + 42 tRNA(Thr) + tRNA(Trp) + 43 tRNA(Val) + 24 tRNA(Asp) + 35 tRNA (Glu) + PAS_chr2-1_0105_peptide  (cytoplasm)

17890. r_PAS_chr2-1_0122_peptide_translation
   1066 H2O + 533 ATP + 533 GTP + 7 L-Tyrosyl-tRNA(Tyr) + 27 L-Alanyl-tRNA(Ala) + 8 L-Arginyl-tRNA(Arg) + 10 L-Asparaginyl-tRNA(Asn) + 4 L-Cysteinyl-tRNA(Cys) + 7 L-Glutaminyl-tRNA(Gln) + 26 Glycyl-tRNA(Gly) + 8 L-Histidyl-tRNA(His) + 13 L-Isoleucyl-tRNA(Ile) + 23 L-Leucyl-tRNA(Leu) + 17 L-Lysine-tRNA (Lys) + 9 L-Methionyl-tRNA (Met) + 8 L-Phenylalanyl-tRNA(Phe) + 7 L-Prolyl-tRNA(Pro) + 18 L-Seryl-tRNA(Ser) + 21 L-Threonyl-tRNA(Thr) + 3 L-Tryptophanyl-tRNA(Trp) + 21 L-Valyl-tRNA(Val) + 11 L-Aspartyl-tRNA(Asp) + 18 L-Glutamyl-tRNA(Glu) => 1066 H+ + 1066 Phosphate + 533 ADP + 533 GDP + 7 tRNA(Tyr) + 27 tRNA(Ala) + 8 tRNA(Arg) + 10 tRNA(Asn) + 4 tRNA(Cys) + 7 tRNA(Gln) + 26 tRNA(Gly) + 8 tRNA(His) + 13 tRNA(Ile) + 23 tRNA(Leu) + 17 tRNA(Lys) + 9 tRNA(Met) + 8 tRNA(Phe) + 7 tRNA(Pro) + 18 tRNA(Ser) + 21 tRNA(Thr) + 3 tRNA(Trp) + 21 tRNA(Val) + 11 tRNA(Asp) + 18 tRNA (Glu) + PAS_chr2-1_0122_peptide  (cytoplasm)

17891. r_PAS_chr2-1_0164_peptide_translation
   3962 H2O + 1981 ATP + 1981 GTP + 35 L-Tyrosyl-tRNA(Tyr) + 33 L-Alanyl-tRNA(Ala) + 52 L-Arginyl-tRNA(Arg) + 59 L-Asparaginyl-tRNA(Asn) + 8 L-Cysteinyl-tRNA(Cys) + 41 L-Glutaminyl-tRNA(Gln) + 44 Glycyl-tRNA(Gly) + 16 L-Histidyl-tRNA(His) + 57 L-Isoleucyl-tRNA(Ile) + 149 L-Leucyl-tRNA(Leu) + 59 L-Lysine-tRNA (Lys) + 19 L-Methionyl-tRNA (Met) + 67 L-Phenylalanyl-tRNA(Phe) + 33 L-Prolyl-tRNA(Pro) + 86 L-Seryl-tRNA(Ser) + 48 L-Threonyl-tRNA(Thr) + 10 L-Tryptophanyl-tRNA(Trp) + 54 L-Valyl-tRNA(Val) + 58 L-Aspartyl-tRNA(Asp) + 62 L-Glutamyl-tRNA(Glu) => 3962 H+ + 3962 Phosphate + 1981 ADP + 1981 GDP + 35 tRNA(Tyr) + 33 tRNA(Ala) + 52 tRNA(Arg) + 59 tRNA(Asn) + 8 tRNA(Cys) + 41 tRNA(Gln) + 44 tRNA(Gly) + 16 tRNA(His) + 57 tRNA(Ile) + 149 tRNA(Leu) + 59 tRNA(Lys) + 19 tRNA(Met) + 67 tRNA(Phe) + 33 tRNA(Pro) + 86 tRNA(Ser) + 48 tRNA(Thr) + 10 tRNA(Trp) + 54 tRNA(Val) + 58 tRNA(Asp) + 62 tRNA (Glu) + PAS_chr2-1_0164_peptide  (cytoplasm)

17892. r_PAS_chr2-1_0188_peptide_translation
   1006 H2O + 503 ATP + 503 GTP + 9 L-Tyrosyl-tRNA(Tyr) + 19 L-Alanyl-tRNA(Ala) + 10 L-Arginyl-tRNA(Arg) + 15 L-Asparaginyl-tRNA(Asn) + 9 L-Glutaminyl-tRNA(Gln) + 22 Glycyl-tRNA(Gly) + 4 L-Histidyl-tRNA(His) + 14 L-Isoleucyl-tRNA(Ile) + 25 L-Leucyl-tRNA(Leu) + 16 L-Lysine-tRNA (Lys) + 6 L-Methionyl-tRNA (Met) + 8 L-Phenylalanyl-tRNA(Phe) + 10 L-Prolyl-tRNA(Pro) + 21 L-Seryl-tRNA(Ser) + 15 L-Threonyl-tRNA(Thr) + 2 L-Tryptophanyl-tRNA(Trp) + 16 L-Valyl-tRNA(Val) + 12 L-Aspartyl-tRNA(Asp) + 18 L-Glutamyl-tRNA(Glu) => 1006 H+ + 1006 Phosphate + 503 ADP + 503 GDP + 9 tRNA(Tyr) + 19 tRNA(Ala) + 10 tRNA(Arg) + 15 tRNA(Asn) + 9 tRNA(Gln) + 22 tRNA(Gly) + 4 tRNA(His) + 14 tRNA(Ile) + 25 tRNA(Leu) + 16 tRNA(Lys) + 6 tRNA(Met) + 8 tRNA(Phe) + 10 tRNA(Pro) + 21 tRNA(Ser) + 15 tRNA(Thr) + 2 tRNA(Trp) + 16 tRNA(Val) + 12 tRNA(Asp) + 18 tRNA (Glu) + PAS_chr2-1_0188_peptide  (cytoplasm)